Pyrimidine metabolism in an organism or community that the file does not name
Subsystem of target_model_Cluster22_nrps (kaist-sbml/gem), a genome-scale metabolic model of an organism or community that the file does not name. It holds 7 reactions and 21 genes.

reaction | equation | compartment | EC | gene rule | PMID
R00438: polyribonucleotide:phosphate uridylyltransferase | Phosphate <=> UDP + RNA | cytoplasm | - | SAP1_RS13205 | -
R00440: polyribonucleotide:phosphate cytidylyltransferase | Phosphate <=> RNA + CDP | cytoplasm | - | SAP1_RS13205 | -
R00442: CTP:RNA cytidylyltransferase (DNA-directed); | Diphosphate <=> RNA + CTP | cytoplasm | - | SAP1_RS35415 or SAP1_RS25640 or SAP1_RS25450 or SAP1_RS25455 or SAP1_RS02740 | -
R00443: UTP:RNA uridylyltransferase | Diphosphate <=> UTP + RNA | cytoplasm | - | SAP1_RS35415 or SAP1_RS25640 or SAP1_RS25450 or SAP1_RS25455 or SAP1_RS02740 | -
R01667: dCDP nucleotidohydrolase | H2O + dCDP <=> Phosphate + H+ + dCMP | cytoplasm | - | SAP1_RS12205 or SAP1_RS02140 or SAP1_RS01540 | -
R00378: deoxythymidine triphosphate:DNA deoxynucleotidyltransferase (DNA-directed) | Diphosphate <=> dTTP + DNA | cytoplasm | - | SAP1_RS33195 or SAP1_RS17455 or SAP1_RS22390 or SAP1_RS23950 or SAP1_RS32140 or SAP1_RS35140 or SAP1_RS33790 or SAP1_RS11310 or SAP1_RS31720 or SAP1_RS24025 or SAP1_RS33785 or SAP1_RS35985 | -
R00377: Deoxycytidine triphosphate:DNA deoxynucleotidyltransferase (DNA-directed) | Diphosphate <=> dCTP + DNA | cytoplasm | - | SAP1_RS33195 or SAP1_RS17455 or SAP1_RS22390 or SAP1_RS23950 or SAP1_RS32140 or SAP1_RS35140 or SAP1_RS33790 or SAP1_RS11310 or SAP1_RS31720 or SAP1_RS24025 or SAP1_RS33785 or SAP1_RS35985 | -

Genes: SAP1_RS13205, SAP1_RS12205, SAP1_RS02140, SAP1_RS01540, SAP1_RS33195, SAP1_RS17455, SAP1_RS22390, SAP1_RS23950, SAP1_RS32140, SAP1_RS35140, SAP1_RS33790, SAP1_RS11310, SAP1_RS31720, SAP1_RS24025, SAP1_RS33785, SAP1_RS35985, SAP1_RS35415, SAP1_RS25640, SAP1_RS25450, SAP1_RS25455, SAP1_RS02740